Fructose and mannose metabolism in Firmicutes bacterium CAG:238 (metagenomic species pangenome msp_0392)
Subsystem of Gut microbiome atlas model msp_0392, a genome-scale metabolic model of Firmicutes bacterium CAG:238 (metagenomic species pangenome msp_0392). It holds 7 reactions.
The model file names no subsystems; reactions are grouped by the subsystem or pathway that their identifiers have in BiGG, VMH, KEGG or MetaCyc, so a group may be only a fragment of its pathway.

1. L-Fuculose-1-phosphate lactaldehyde-lyase (rxn01620), EC 4.1.2.17
   L-Fuculose1-phosphate <=> Glycerone-phosphate + L-Lactaldehyde  (cytosol)

2. D-Fructose 1-phosphate D-glyceraldehyde-3-phosphate-lyase (rxn01870), EC 4.1.2.13
   D-fructose-1-phosphate => Glycerone-phosphate + D-Glyceraldehyde  (cytosol)

3. ATP:L-rhamnulose 1-phosphotransferase (rxn02161), EC 2.7.1.5
   ATP + L-Rhamnulose <=> ADP + L-Rhamnulose 1-phosphate  (cytosol)

4. D-sorbitol-6-phosphate:NAD 2-oxidoreductase (rxn03886), EC 1.1.1.140
   NAD + Sorbitol 6-phosphate <=> NADH + H+ + D-fructose-6-phosphate  (cytosol)

5. Protein-N(pai)-phosphohistidine:sugar N(pai)-phosphotransferase (rxn06201), EC 2.7.1.69
   H+ + D-Mannose + Protein N-pros-phosphohistidine => D-mannose-6-phosphate + Protein histidine  (cytosol)

6. D-Mannose 6-phosphate 1,6-phosphomutase (rxn01329), EC 5.4.2.8
   D-mannose-6-phosphate <=> D-Mannose1-phosphate  (cytosol)

7. L-fucose:NAD+ 1-oxidoreductase (rxn14044), EC 1.1.1.122
   NAD + L-Fucose <=> NADH + H+ + L-Fucono-1,5-lactone  (cytosol)